One subsystem of AGORA2 Pseudomonas putida B001, a genome-scale metabolic model of Pseudomonas putida B001, version 2.01: 18 reactions and 3 genes.
Reactions are grouped by the subsystem they have in other AGORA2 strains.

1. Hydrolysis of L-alanyl-L-aspartate, EC 3.4.11.23
   L-alanyl-L-aspartate + H2O ⇌ L-alanine + L-aspartate  (cytoplasm)
   Genes: PPB1_RS06855 or PPB1_RS09970 or PPB1_RS14820

2. Hydrolysis of L-alanyl-L-glutamine, EC 3.4.11.23
   L-alanyl-L-glutamine + H2O ⇌ L-alanine + L-glutamine  (cytoplasm)
   Genes: PPB1_RS09970 or PPB1_RS06855 or PPB1_RS14820

3. Hydrolysis of L-alanyl-L-glutamate, EC 3.4.11.23
   L-alanyl-L-glutamate + H2O ⇌ L-alanine + L-glutamate  (cytoplasm)
   Genes: PPB1_RS06855 or PPB1_RS09970 or PPB1_RS14820

4. Hydrolysis of L-alanylglycine, EC 3.4.11.23
   L-alanylglycine + H2O ⇌ L-alanine + Glycine  (cytoplasm)
   Genes: PPB1_RS09970 or PPB1_RS06855 or PPB1_RS14820

5. Hydrolysis of L-alanyl-L-histidine, EC 3.4.11.23
   L-alanyl-L-histidine + H2O ⇌ L-alanine + L-histidine  (cytoplasm)
   Genes: PPB1_RS06855 or PPB1_RS09970 or PPB1_RS14820

6. Hydrolysis of L-alanyl-L-leucine, EC 3.4.11.23
   L-alanyl-L-leucine + H2O ⇌ L-alanine + L-leucine  (cytoplasm)
   Genes: PPB1_RS09970 or PPB1_RS06855 or PPB1_RS14820

7. Hydrolysis of L-alanyl-L-threonine, EC 3.4.11.23
   L-alanyl-L-threonine + H2O ⇌ L-alanine + L-threonine  (cytoplasm)
   Genes: PPB1_RS09970 or PPB1_RS06855 or PPB1_RS14820

8. Hydrolysis of L-methionyl-L-alanine, EC 3.4.11.23
   H2O + L-methionyl-L-alanine ⇌ L-alanine + L-methionine  (cytoplasm)
   Genes: PPB1_RS09970 or PPB1_RS06855 or PPB1_RS14820

9. Hydrolysis of Glycyl-L-methionine, EC 3.4.11.23
   Glycyl-L-methionine + H2O ⇌ Glycine + L-methionine  (cytoplasm)
   Genes: PPB1_RS09970 or PPB1_RS06855 or PPB1_RS14820

10. Hydrolysis of Glycyl-L-asparagine, EC 3.4.11.23
   Glycyl-L-asparagine + H2O ⇌ L-asparagine + Glycine  (cytoplasm)
   Genes: PPB1_RS09970 or PPB1_RS06855 or PPB1_RS14820

11. Hydrolysis of Glycyl-L-aspartate, EC 3.4.11.23
   Glycyl-L-aspartate + H2O ⇌ L-aspartate + Glycine  (cytoplasm)
   Genes: PPB1_RS06855 or PPB1_RS09970 or PPB1_RS14820

12. Hydrolysis of Glycyl-L-glutamine, EC 3.4.11.23
   Glycyl-L-glutamine + H2O ⇌ L-glutamine + Glycine  (cytoplasm)
   Genes: PPB1_RS09970 or PPB1_RS06855 or PPB1_RS14820

13. Hydrolysis of Glycyl-L-glutamate, EC 3.4.11.23
   Glycyl-L-glutamate + H2O ⇌ L-glutamate + Glycine  (cytoplasm)
   Genes: PPB1_RS09970 or PPB1_RS06855 or PPB1_RS14820

14. Hydrolysis of Glycylleucine, EC 3.4.11.2
   Glycylleucine + H2O ⇌ Glycine + L-leucine  (cytoplasm)
   Genes: PPB1_RS06855 or PPB1_RS09970 or PPB1_RS14820

15. Hydrolysis of Glycylphenylalanine, EC 3.4.11.2
   Glycylphenylalanine + H2O ⇌ Glycine + L-phenylalanine  (cytoplasm)
   Genes: PPB1_RS06855 or PPB1_RS09970 or PPB1_RS14820

16. Hydrolysis of Prolylglycine, EC 3.4.13.18
   Glycylproline + H2O ⇌ Glycine + L-proline  (cytoplasm)
   Genes: PPB1_RS09970 or PPB1_RS06855 or PPB1_RS14820

17. Hydrolysis of Glycyl-L-tyrosine, EC 3.4.11.23
   Glycyl-L-tyrosine + H2O ⇌ Glycine + L-tyrosine  (cytoplasm)
   Genes: PPB1_RS09970 or PPB1_RS06855 or PPB1_RS14820

18. Gly-Cys aminopeptidase
   Gly-Cys + H2O → L-cysteine + Glycine  (cytoplasm)
   Genes: PPB1_RS09970 or PPB1_RS06855 or PPB1_RS14820

Genes: PPB1_RS06855, PPB1_RS09970, PPB1_RS14820

Subsystem: Peptide metabolism